4359 (SBRG/Pseudomonas_putida_GEMs): Alternate Carbon and Nitrogen source, Dipeptide Metabolism
Organism: an organism or community that the file does not name
14 reactions and 3 genes.
The model file names no subsystems; reactions are grouped by the subsystem or pathway that their identifiers have in BiGG, VMH, KEGG or MetaCyc, so a group may be only a fragment of its pathway.

reaction | equation | compartment | EC | gene rule | PMID
1 Pyrroline 2 carboxylate cyclation | 5-Amino-2-oxopentanoate <=> 1-Pyrroline-2-carboxylate + H2O + H+ | cytosol | - | PP_s0001 | -
aminopeptidase Ala His | L alaninylhistidine + H2O => L-Alanine + L-Histidine | cytosol | 3.4.11.2 | PP_0980 or PP_2017 | -
aminopeptidase Ala Leu | L alaninylleucine + H2O => L-Alanine + L-Leucine | cytosol | 3.4.11.2 | PP_0980 or PP_2017 | -
aminopeptidase Ala Thr | L alaninylthreonine + H2O => L-Alanine + L-Threonine | cytosol | 3.4.11.2 | PP_0980 or PP_2017 | -
aminopeptidase Ala Trp | L alaninyltryptophan + H2O => L-Alanine + L-Tryptophan | cytosol | 3.4.11.2 | PP_0980 or PP_2017 | -
aminopeptidase Gly Gly | Glycylglycine + H2O => 2 Glycine | cytosol | 3.4.11.2 | PP_0980 or PP_2017 | -
aminopeptidase Gly Gln | L glycinylglutamine + H2O => L-Glutamine + Glycine | cytosol | 3.4.11.2 | PP_0980 or PP_2017 | -
aminopeptidase Gly Glu | L glycinylglutamate + H2O => L-Glutamate + Glycine | cytosol | 3.4.11.2 | PP_0980 or PP_2017 | -
aminopeptidase Gly Met | L Glycinylmethionine + H2O => Glycine + L-Methionine | cytosol | 3.4.11.2 | PP_0980 or PP_2017 | -
aminopeptidase Gly Phe | Glycylphenylalanine + H2O => Glycine + L-Phenylalanine | cytosol | 3.4.11.2 | PP_2017 or PP_0980 | -
aminopeptidase Gly Ser | L glycinylserine + H2O => Glycine + L-Serine | cytosol | 3.4.11.2 | PP_0980 or PP_2017 | -
aminopeptidase His Gly | H2O + L histidinylglycine => Glycine + L-Histidine | cytosol | 3.4.11.2 | PP_0980 or PP_2017 | -
aminopeptidase His His | H2O + L histidinylhistidine => 2 L-Histidine | cytosol | 3.4.11.2 | PP_0980 or PP_2017 | -
aminopeptidase LeuLeu | H2O + Leucylleucine => 2 L-Leucine | cytosol | 3.4.11.2 | PP_0980 or PP_2017 | -

Genes: PP_s0001, PP_0980, PP_2017